One subsystem of Model Exported from COBRA Toolbox (hongzhonglu/yeast_GEM_multi_omics_analysis), a genome-scale metabolic model of Saccharomyces cerevisiae S288C: 25 reactions and 11 genes.

1. cis-prenyltransferase step 01
   farnesyl diphosphate + isopentenyl diphosphate -> diphosphate + geranylgeranyl diphosphate  (cytoplasm)
   Genes: RER2 [YBR002C] or SRT1 [YMR101C]

2. cis-prenyltransferase step 03
   isopentenyl diphosphate + pentaprenyl diphosphate -> diphosphate + hexaprenyl diphosphate  (cytoplasm)
   Genes: RER2 [YBR002C] or SRT1 [YMR101C]

3. cis-prenyltransferase step 04
   hexaprenyl diphosphate + isopentenyl diphosphate -> diphosphate + heptaprenyl diphosphate  (cytoplasm)
   Genes: RER2 [YBR002C] or SRT1 [YMR101C]

4. cis-prenyltransferase step 05
   heptaprenyl diphosphate + isopentenyl diphosphate -> diphosphate + octaprenyl diphosphate  (cytoplasm)
   Genes: RER2 [YBR002C] or SRT1 [YMR101C]

5. cis-prenyltransferase step 06
   isopentenyl diphosphate + octaprenyl diphosphate -> diphosphate + nonaprenyl diphosphate  (cytoplasm)
   Genes: RER2 [YBR002C] or SRT1 [YMR101C]

6. cis-prenyltransferase step 07
   isopentenyl diphosphate + nonaprenyl diphosphate -> decaprenyl diphosphate + diphosphate  (cytoplasm)
   Genes: RER2 [YBR002C] or SRT1 [YMR101C]

7. cis-prenyltransferase step 08
   decaprenyl diphosphate + isopentenyl diphosphate -> diphosphate + undecaprenyl diphosphate  (cytoplasm)
   Genes: RER2 [YBR002C] or SRT1 [YMR101C]

8. cis-prenyltransferase step 09
   isopentenyl diphosphate + undecaprenyl diphosphate -> diphosphate + dodecaprenyl diphosphate  (cytoplasm)
   Genes: RER2 [YBR002C] or SRT1 [YMR101C]

9. cis-prenyltransferase step 10
   dodecaprenyl diphosphate + isopentenyl diphosphate -> diphosphate + tridecaprenyl diphosphate  (cytoplasm)
   Genes: RER2 [YBR002C] or SRT1 [YMR101C]

10. cis-prenyltransferase step 11
   isopentenyl diphosphate + tridecaprenyl diphosphate -> diphosphate + tetradecaprenyl diphosphate  (cytoplasm)
   Genes: RER2 [YBR002C] or SRT1 [YMR101C]

11. cis-prenyltransferase step 12
   isopentenyl diphosphate + tetradecaprenyl diphosphate -> diphosphate + pentadecaprenyl diphosphate  (cytoplasm)
   Genes: RER2 [YBR002C] or SRT1 [YMR101C]

12. cis-prenyltransferase step 13
   isopentenyl diphosphate + pentadecaprenyl diphosphate -> diphosphate + hexadecaprenyl diphosphate  (cytoplasm)
   Genes: RER2 [YBR002C] or SRT1 [YMR101C]

13. hydroxymethylglutaryl CoA synthase
   acetoacetyl-CoA + acetyl-CoA + H2O -> 3-hydroxy-3-methylglutaryl-CoA + coenzyme A + H+  (cytoplasm)
   Genes: ERG13 [YML126C]
   Note: alternative MetaNetX ID MNXR100660 (PR #220)

14. hydroxymethylglutaryl CoA reductase
   3-hydroxy-3-methylglutaryl-CoA + 2 H+ + 2 NADPH -> (R)-mevalonate + coenzyme A + 2 NADP(+)  (cytoplasm)
   Genes: HMG2 [YLR450W] or HMG1 [YML075C]
   Note: alternative MetaNetX ID MNXR100659 (PR #220)

15. mevalonate kinase (atp)
   (R)-mevalonate + ATP -> (R)-5-phosphomevalonic acid + ADP + H+  (cytoplasm)
   Genes: ERG12 [YMR208W]

16. phosphomevalonate kinase
   (R)-5-phosphomevalonic acid + ATP -> (R)-5-diphosphomevalonic acid + ADP  (cytoplasm)
   Genes: ERG8 [YMR220W]

17. mevalonate pyrophoshate decarboxylase
   (R)-5-diphosphomevalonic acid + ATP -> ADP + carbon dioxide + isopentenyl diphosphate + phosphate  (cytoplasm)
   Genes: MVD1 [YNR043W]

18. dimethylallyltranstransferase
   isopentenyl diphosphate + prenyl diphosphate(3-) -> diphosphate + geranyl diphosphate  (cytoplasm)
   Genes: ERG20 [YJL167W]

19. geranyltranstransferase
   geranyl diphosphate + isopentenyl diphosphate -> farnesyl diphosphate + diphosphate  (cytoplasm)
   Genes: ERG20 [YJL167W]

20. isopentenyl-diphosphate D-isomerase
   isopentenyl diphosphate <-> prenyl diphosphate(3-)  (cytoplasm)
   Genes: IDI1 [YPL117C]

21. mevalonate kinase (ctp)
   (R)-mevalonate + CTP -> (R)-5-phosphomevalonic acid + CDP + H+  (cytoplasm)
   Genes: ERG12 [YMR208W]

22. mevalonate kinase (gtp)
   (R)-mevalonate + GTP -> (R)-5-phosphomevalonic acid + GDP + H+  (cytoplasm)
   Genes: ERG12 [YMR208W]

23. mevalonate kinase (UTP)
   (R)-mevalonate + UTP -> (R)-5-phosphomevalonic acid + H+ + UDP  (cytoplasm)
   Genes: ERG12 [YMR208W]

24. hydroxymethylglutaryl CoA synthase
   acetoacetyl-CoA + acetyl-CoA + H2O -> 3-hydroxy-3-methylglutaryl-CoA + coenzyme A + H+  (cytoplasm)
   Genes: ERG13 [YML126C]

25. trans-pentaprenyltranstransferase
   isopentenyl diphosphate + pentaprenyl diphosphate -> diphosphate + hexaprenyl diphosphate  (cytoplasm)
   Genes: COQ1 [YBR003W]

Genes: RER2, SRT1, ERG20, HMG2, HMG1, ERG13, IDI1, ERG12, MVD1, ERG8, COQ1

Subsystem: Terpenoid backbone biosynthesis